Biosynthesis of secondary metabolites - Methanobacterium congolense (part 2 of 2)
KEGG pathway mcub01110
Organism: Methanobacterium congolense (Prokaryotes > Archaea > Methanobacteriota > Methanobacterium)
Projected from a reference pathway through KEGG orthologs, so not all of it need apply to this organism.

## Further reactions
  D-Mannose 6-phosphate <=> D-Mannose 1-phosphate (R01818, EC 5.4.2.8). Catalysed by phosphomannomutase / phosphoglucomutase: MCBB_0186, glmM_3 (MCBB_1474).
  D-Mannose 1-phosphate <=> GDP-mannose. GTP + D-Mannose 1-phosphate <=> Diphosphate + GDP-mannose (R00885, EC 2.7.7.13). Catalysed by mannose-1-phosphate guanylyltransferase: MPG1 (MCBB_1473).
  Indoleglycerol phosphate <=> Indole. Indoleglycerol phosphate <=> Indole + D-Glyceraldehyde 3-phosphate (R02340, EC 4.2.1.20). Catalysed by tryptophan synthase alpha chain: trpA; tryptophan synthase beta chain: trpB1; tryptophan synthase beta chain: trpB2.
  L-Methionine <=> S-Adenosyl-L-methionine. Orthophosphate + Diphosphate + S-Adenosyl-L-methionine <=> ATP + L-Methionine + H2O (R00177, EC 2.5.1.6). Catalysed by S-adenosylmethionine synthetase: mat (MCBB_2252).
  (S)-Malate <=> Oxaloacetate. (S)-Malate + NAD+ <=> Oxaloacetate + NADH + H+ (R00342, EC 1.1.1.37). Catalysed by malate dehydrogenase: mdh_3 (MCBB_1647).
  L-Aspartate <=> beta-Alanine. L-Aspartate <=> beta-Alanine + CO2 (R00489, EC 4.1.1.11, 4.1.1.15). Catalysed by glutamate decarboxylase: GAD (MCBB_0167); tyrosine decarboxylase / aspartate 1-decarboxylase: mfnA (MCBB_1953).
  L-Arogenate <=> L-Phenylalanine. L-Arogenate <=> L-Phenylalanine + H2O + CO2 (R00691, EC 4.2.1.51). Catalysed by prephenate dehydratase: pheA.
  L-Glutamate + L-Cysteine => gamma-L-Glutamyl-L-cysteine. ATP + L-Glutamate + L-Cysteine <=> ADP + Orthophosphate + gamma-L-Glutamyl-L-cysteine (R00894, EC 6.3.2.2). Catalysed by glutamate---cysteine ligase: gshA (MCBB_1117).
  Acetate <=> Acetyl-CoA. ATP + Acetate + CoA <=> AMP + Diphosphate + Acetyl-CoA (R00235, EC 6.2.1.1). Catalysed by acetyl-CoA synthetase: Acsm3 (MCBB_0192), acsA1 (MCBB_0775), acsA3 (MCBB_1709).
  L-Aspartate <=> Oxaloacetate. L-Aspartate + 2-Oxoglutarate <=> Oxaloacetate + L-Glutamate (R00355, EC 2.6.1.1). Catalysed by aspartate aminotransferase: MCBB_1468, aspC.
  Glycerone phosphate <=> sn-Glycerol 1-phosphate. sn-Glycerol 1-phosphate + NAD+ <=> Glycerone phosphate + NADH + H+ (R05679, EC 1.1.1.261). Catalysed by glycerol-1-phosphate dehydrogenase [NAD(P)+]: egsA (MCBB_1176).
  sn-Glycerol 1-phosphate <=> 3-(O-Geranylgeranyl)-sn-glycerol 1-phosphate. Geranylgeranyl diphosphate + sn-Glycerol 1-phosphate <=> Diphosphate + 3-(O-Geranylgeranyl)-sn-glycerol 1-phosphate (R04158, EC 2.5.1.41). Catalysed by phosphoglycerol geranylgeranyltransferase: MCBB_0391.
  3-(O-Geranylgeranyl)-sn-glycerol 1-phosphate <=> 2,3-Bis-(O-geranylgeranyl)-sn-glycerol 1-phosphate. Geranylgeranyl diphosphate + 3-(O-Geranylgeranyl)-sn-glycerol 1-phosphate <=> Diphosphate + 2,3-Bis-(O-geranylgeranyl)-sn-glycerol 1-phosphate (R04520, EC 2.5.1.42). Catalysed by geranylgeranylglycerol-phosphate geranylgeranyltransferase: MCBB_1754.
  2,3-Bis-(O-geranylgeranyl)-sn-glycerol 1-phosphate <=> CDP-2,3-bis-(O-geranylgeranyl)-sn-glycerol. CTP + 2,3-Bis-(O-geranylgeranyl)-sn-glycerol 1-phosphate <=> Diphosphate + CDP-2,3-bis-(O-geranylgeranyl)-sn-glycerol (R08966, EC 2.7.7.67). Catalysed by CDP-2,3-bis-(O-geranylgeranyl)-sn-glycerol synthase: carS (MCBB_0704).
  CDP-2,3-bis-(O-geranylgeranyl)-sn-glycerol <=> 2,3-Bis-(O-geranylgeranyl)-sn-glycero-1-phospho-L-serine. CDP-2,3-bis-(O-geranylgeranyl)-sn-glycerol + L-Serine <=> CMP + 2,3-Bis-(O-geranylgeranyl)-sn-glycero-1-phospho-L-serine (R10255, EC 2.7.8.38). Catalysed by archaetidylserine synthase: MCBB_0224.
  2,3-Bis-(O-geranylgeranyl)-sn-glycerol 1-phosphate <=> 2,3-Bis-(O-phytanyl)-sn-glycerol 1-phosphate. 2,3-Bis-(O-phytanyl)-sn-glycerol 1-phosphate + 8 NAD+ <=> 2,3-Bis-(O-geranylgeranyl)-sn-glycerol 1-phosphate + 8 NADH + 8 H+ (R10325, EC 1.3.1.101). Catalysed by digeranylgeranylglycerophospholipid reductase: MCBB_0308, MCBB_0619, MCBB_1812.
  2,3-Bis-(O-geranylgeranyl)-sn-glycerol 1-phosphate <=> 2,3-Bis-(O-phytanyl)-sn-glycerol 1-phosphate. 2,3-Bis-(O-phytanyl)-sn-glycerol 1-phosphate + 8 NADP+ <=> 2,3-Bis-(O-geranylgeranyl)-sn-glycerol 1-phosphate + 8 NADPH + 8 H+ (R10326, EC 1.3.1.101). Catalysed by digeranylgeranylglycerophospholipid reductase: MCBB_0308, MCBB_0619, MCBB_1812.
  2,3-Bis-(O-geranylgeranyl)-sn-glycerol 1-phosphate <=> 2,3-Bis-(O-phytanyl)-sn-glycerol 1-phosphate. 2,3-Bis-(O-phytanyl)-sn-glycerol 1-phosphate + Acceptor <=> 2,3-Bis-(O-geranylgeranyl)-sn-glycerol 1-phosphate + Reduced acceptor (R10331, EC 1.3.7.11). Catalysed by digeranylgeranylglycerophospholipid reductase: MCBB_0308, MCBB_0619, MCBB_1812.
  Glycerone phosphate <=> sn-Glycerol 1-phosphate. sn-Glycerol 1-phosphate + NADP+ <=> Glycerone phosphate + NADPH + H+ (R05680, EC 1.1.1.261). Catalysed by glycerol-1-phosphate dehydrogenase [NAD(P)+]: egsA.
  Pyruvate <=> Phosphoenolpyruvate. ATP + Pyruvate + H2O <=> AMP + Phosphoenolpyruvate + Orthophosphate (R00199, EC 2.7.9.2). Catalysed by pyruvate, water dikinase: ppsA1 (MCBB_0338), ppsA3 (MCBB_0695), ppsA5 (MCBB_1954).
  Pyruvate <=> Acetyl-CoA. Pyruvate + CoA + NAD+ <=> Acetyl-CoA + CO2 + NADH + H+ (R00209, EC 1.2.1.104). Catalysed by dihydrolipoyl dehydrogenase: GR.
  Pyruvate <=> Acetyl-CoA. 2 Reduced ferredoxin + Acetyl-CoA + CO2 + 2 H+ <=> 2 Oxidized ferredoxin + Pyruvate + CoA (R01196, EC 1.2.7.1, 1.2.7.11). Catalysed by pyruvate ferredoxin oxidoreductase alpha subunit: porA (MCBB_1789); pyruvate ferredoxin oxidoreductase beta subunit: porB (MCBB_1790); pyruvate ferredoxin oxidoreductase delta subunit: porD (MCBB_1788); pyruvate ferredoxin oxidoreductase gamma subunit: porC (MCBB_1787); 2-oxoglutarate/2-oxoacid ferredoxin oxidoreductase subunit alpha: korA (MCBB_0234); 2-oxoglutarate/2-oxoacid ferredoxin oxidoreductase subunit beta: korB (MCBB_0235).
  4-Coumarate <=> 4-Hydroxystyrene. 4-Coumarate <=> 4-Hydroxystyrene + CO2 (R02952, EC 4.1.1.102). Catalysed by flavin prenyltransferase: ubiX.
  Sinapyl alcohol <=> Syringyl lignin (R03919, EC 1.11.1.21). Catalysed by catalase-peroxidase: katG (MCBB_0571).
  L-Tyrosine <=> 3-(4-Hydroxyphenyl)pyruvate. L-Tyrosine + 2-Oxoglutarate <=> 3-(4-Hydroxyphenyl)pyruvate + L-Glutamate (R00734, EC 2.6.1.1, 2.6.1.9). Catalysed by aspartate aminotransferase: MCBB_1468, aspC; histidinol-phosphate aminotransferase: hisC.
  L-Tyrosine <=> Tyramine. L-Tyrosine <=> Tyramine + CO2 (R00736, EC 4.1.1.25). Catalysed by tyrosine decarboxylase / aspartate 1-decarboxylase: mfnA.
  Coniferyl alcohol <=> Guaiacyl lignin (R02596, EC 1.11.1.21). Catalysed by catalase-peroxidase: katG.
  4-Coumaryl alcohol <=> p-Hydroxyphenyl lignin (R04007, EC 1.11.1.21). Catalysed by catalase-peroxidase: katG.
  2-Oxoglutarate <=> (R)-2-Hydroxybutane-1,2,4-tricarboxylate. Acetyl-CoA + H2O + 2-Oxoglutarate <=> (R)-2-Hydroxybutane-1,2,4-tricarboxylate + CoA (R00271, EC 2.3.3.14). Catalysed by methanogen homocitrate synthase: aksA (MCBB_0566).
  (R)-2-Hydroxybutane-1,2,4-tricarboxylate <=> (Z)-But-1-ene-1,2,4-tricarboxylate. (R)-2-Hydroxybutane-1,2,4-tricarboxylate <=> (Z)-But-1-ene-1,2,4-tricarboxylate + H2O (R03444, EC 4.2.1.114). Catalysed by methanogen homoaconitase large subunit: hacA (MCBB_0567); methanogen homoaconitase small subunit: hacB (MCBB_0707).
  2-Oxoglutarate <=> Succinyl-CoA. 2 Reduced ferredoxin + Succinyl-CoA + CO2 + 2 H+ <=> 2 Oxidized ferredoxin + 2-Oxoglutarate + CoA (R01197, EC 1.2.7.11, 1.2.7.3). Catalysed by 2-oxoglutarate/2-oxoacid ferredoxin oxidoreductase subunit alpha: korA; 2-oxoglutarate/2-oxoacid ferredoxin oxidoreductase subunit beta: korB; 2-oxoglutarate ferredoxin oxidoreductase subunit delta: MCBB_0233; 2-oxoglutarate ferredoxin oxidoreductase subunit gamma: korC (MCBB_0236).
  2-Oxoglutarate <=> Succinyl-CoA. 2-Oxoglutarate + CoA + NAD+ <=> Succinyl-CoA + CO2 + NADH + H+ (R08549, EC 1.2.1.105). Catalysed by dihydrolipoyl dehydrogenase: GR.
  L-Glutamate <=> N-Acetyl-L-glutamate. Acetyl-CoA + L-Glutamate <=> CoA + N-Acetyl-L-glutamate (R00259, EC 2.3.1.1). Catalysed by glutamate N-acetyltransferase / amino-acid N-acetyltransferase: argJ (MCBB_1235).
  N-Acetyl-L-glutamate <=> N-Acetyl-L-glutamate 5-phosphate. ATP + N-Acetyl-L-glutamate <=> ADP + N-Acetyl-L-glutamate 5-phosphate (R02649, EC 2.7.2.8). Catalysed by acetylglutamate kinase: argB (MCBB_1236).
  Protoporphyrin <=> Magnesium protoporphyrin. ATP + Protoporphyrin + Magnesium cation + H2O <=> ADP + Orthophosphate + Magnesium protoporphyrin + 2 H+ (R03877, EC 6.6.1.1). Catalysed by magnesium chelatase subunit D: MCBB_0388.
  3-Phospho-D-glycerate <=> 3-Phospho-D-glyceroyl phosphate. ATP + 3-Phospho-D-glycerate <=> ADP + 3-Phospho-D-glyceroyl phosphate (R01512, EC 2.7.2.3). Catalysed by phosphoglycerate kinase: pgk (MCBB_0245).
  3-Phospho-D-glycerate <=> 3-Phosphonooxypyruvate. 3-Phospho-D-glycerate + NAD+ <=> 3-Phosphonooxypyruvate + NADH + H+ (R01513, EC 1.1.1.95). Catalysed by D-3-phosphoglycerate dehydrogenase / 2-oxoglutarate reductase: serA (MCBB_1885).
  L-Serine <=> O-Phospho-L-serine. O-Phospho-L-serine + H2O <=> L-Serine + Orthophosphate (R00582, EC 3.1.3.3). Catalysed by phosphoserine phosphatase: MCBB_0561.
  2-(2'-Methylthio)ethylmalic acid <=> 3-(2'-Methylthio)ethylmalic acid (R08620, EC 4.2.1.170). Catalysed by 3-isopropylmalate/(R)-2-methylmalate dehydratase large subunit: leuC.
  2-Oxo-5-methylthiopentanoic acid <=> Homomethionine. 2-Oxo-5-methylthiopentanoic acid + L-Amino acid <=> Homomethionine + 2-Oxo acid (R08622, EC 2.6.1.-). Catalysed by branched-chain amino acid aminotransferase: ilvE.
  L-Homocysteine <=> L-Methionine. 5-Methyltetrahydropteroyltri-L-glutamate + L-Homocysteine <=> Tetrahydropteroyltri-L-glutamate + L-Methionine (R04405, EC 2.1.1.14). Catalysed by 5-methyltetrahydropteroyltriglutamate--homocysteine methyltransferase: metE (MCBB_0460).
  2-Phospho-D-glycerate <=> Phosphoenolpyruvate. 2-Phospho-D-glycerate <=> Phosphoenolpyruvate + H2O (R00658, EC 4.2.1.11). Catalysed by enolase 1/2/3: eno (MCBB_1342).
  2-Phospho-D-glycerate <=> 3-Phospho-D-glycerate (R01518, EC 5.4.2.12). Catalysed by 2,3-bisphosphoglycerate-independent phosphoglycerate mutase: apgM1 (MCBB_0374), apgM2 (MCBB_1076).
  Ammonia <=> L-Glutamine. L-Glutamine + H2O <=> L-Glutamate + Ammonia (R00256, EC 3.5.1.2, 6.3.5.5). Catalysed by carbamoyl-phosphate synthase large subunit: carB, MCBB_0903; carbamoyl-phosphate synthase small subunit: carA; phosphoribosylformylglycinamidine synthase subunit PurQ / glutaminase: purQ (MCBB_0507).
  Phosphatidylserine <=> Phosphatidylethanolamine. Phosphatidylserine <=> Phosphatidylethanolamine + CO2 (R02055, EC 4.1.1.65). Catalysed by phosphatidylserine decarboxylase: asd_1 (MCBB_0223).
  ADP <=> ATP. ATP + NDP <=> ADP + Nucleoside triphosphate (R00331, EC 2.7.4.6). Catalysed by nucleoside-diphosphate kinase: ndk (MCBB_1619).
  N-Acetyl-L-glutamate 5-semialdehyde <=> N-Acetyl-L-glutamate 5-phosphate. N-Acetyl-L-glutamate 5-semialdehyde + Orthophosphate + NADP+ <=> N-Acetyl-L-glutamate 5-phosphate + NADPH + H+ (R03443, EC 1.2.1.38). Catalysed by N-acetyl-gamma-glutamyl-phosphate reductase: argC (MCBB_1237).
  D-Fructose 1,6-bisphosphate <=> Glycerone phosphate + D-Glyceraldehyde 3-phosphate (R01068, EC 4.1.2.13). Catalysed by fructose 1,6-bisphosphate aldolase/phosphatase: MCBB_1644; fructose-bisphosphate aldolase / 2-amino-3,7-dideoxy-D-threo-hept-6-ulosonate synthase: aroA' (MCBB_0939).
  D-Glyceraldehyde 3-phosphate <=> Glycerone phosphate (R01015, EC 5.3.1.1). Catalysed by triosephosphate isomerase (TIM): tpiA (MCBB_0244).
  D-Glyceraldehyde 3-phosphate <=> 3-Phospho-D-glyceroyl phosphate. D-Glyceraldehyde 3-phosphate + Orthophosphate + NAD+ <=> 3-Phospho-D-glyceroyl phosphate + NADH + H+ (R01061, EC 1.2.1.59). Catalysed by glyceraldehyde-3-phosphate dehydrogenase (NAD(P)+) (phosphorylating): gap (MCBB_0298).
  D-Glyceraldehyde 3-phosphate <=> 3-Phospho-D-glyceroyl phosphate. D-Glyceraldehyde 3-phosphate + Orthophosphate + NADP+ <=> 3-Phospho-D-glyceroyl phosphate + NADPH + H+ (R01063, EC 1.2.1.59). Catalysed by glyceraldehyde-3-phosphate dehydrogenase (NAD(P)+) (phosphorylating): gap.
  D-Ribose 5-phosphate <=> 5-Phospho-alpha-D-ribose 1-diphosphate. ATP + D-Ribose 5-phosphate <=> AMP + 5-Phospho-alpha-D-ribose 1-diphosphate (R01049, EC 2.7.6.1). Catalysed by ribose-phosphate pyrophosphokinase: prs (MCBB_0452).
  D-Ribose 5-phosphate <=> D-Ribulose 5-phosphate (R01056, EC 5.3.1.6). Catalysed by ribose 5-phosphate isomerase A: rpiA (MCBB_1174).
  D-Fructose 6-phosphate <=> D-Fructose 1,6-bisphosphate. D-Fructose 1,6-bisphosphate + H2O <=> D-Fructose 6-phosphate + Orthophosphate (R00762, EC 3.1.3.11). Catalysed by fructose 1,6-bisphosphate aldolase/phosphatase: MCBB_1644.
  L-Aspartate 4-semialdehyde + 6-Deoxy-5-ketofructose 1-phosphate <=> 2-Amino-3,7-dideoxy-D-threo-hept-6-ulosonic acid. L-Aspartate 4-semialdehyde + 6-Deoxy-5-ketofructose 1-phosphate <=> 2-Amino-3,7-dideoxy-D-threo-hept-6-ulosonic acid + Hydroxypyruvaldehyde phosphate (R08568, EC 2.2.1.10). Catalysed by fructose-bisphosphate aldolase / 2-amino-3,7-dideoxy-D-threo-hept-6-ulosonate synthase: aroA'.
  2-Amino-3,7-dideoxy-D-threo-hept-6-ulosonic acid <=> 3-Dehydroquinate. 2-Amino-3,7-dideoxy-D-threo-hept-6-ulosonic acid + H2O + NAD+ <=> 3-Dehydroquinate + Ammonia + NADH + H+ (R08569, EC 1.4.1.24). Catalysed by 3-dehydroquinate synthase II: aroB' (MCBB_0940).
  L-2-Aminoadipate <=> 2-Oxoadipate. L-2-Aminoadipate + 2-Oxoglutarate <=> 2-Oxoadipate + L-Glutamate (R01939, EC 2.6.1.39). Catalysed by 2-aminoadipate transaminase: MCBB_1472.
  2-Oxoadipate <=> Glutaryl-CoA. 2-Oxoadipate + CoA + NAD+ <=> Glutaryl-CoA + CO2 + NADH + H+ (R01933, EC 1.2.1.-). Catalysed by dihydrolipoyl dehydrogenase: GR.
  Sirohydrochlorin <=> Nickel-sirohydrochlorin. Sirohydrochlorin + Nickel(2+) <=> Nickel-sirohydrochlorin + 2 H+ (R11626, EC 4.99.1.11). Catalysed by sirohydrochlorin cobalto/nickelchelatase: cbiX (MCBB_2224).
  Nickel-sirohydrochlorin a,c-diamide <=> 15,17(3)-Seco-F430-17(3)-acid. ATP + Nickel-sirohydrochlorin a,c-diamide + 3 Reduced acceptor + H2O <=> ADP + Orthophosphate + 15,17(3)-Seco-F430-17(3)-acid + 3 Acceptor (R11628, EC 6.3.3.7). Catalysed by Ni-sirohydrochlorin a,c-diamide reductive cyclase subunit CfbC: nifH2 (MCBB_0533); Ni-sirohydrochlorin a,c-diamide reductive cyclase subunit CfbD: MCBB_0063.
  15,17(3)-Seco-F430-17(3)-acid <=> Coenzyme F430. 15,17(3)-Seco-F430-17(3)-acid + ATP <=> Coenzyme F430 + ADP + Orthophosphate (R11629, EC 6.4.1.9). Catalysed by coenzyme F430 synthetase: MCBB_0331.
  Indole <=> L-Tryptophan. L-Serine + Indole <=> L-Tryptophan + H2O (R00674, EC 4.2.1.20). Catalysed by tryptophan synthase alpha chain: trpA; tryptophan synthase beta chain: trpB1; tryptophan synthase beta chain: trpB2.
  L-Arginine <=> Agmatine. L-Arginine <=> Agmatine + CO2 (R00566, EC 4.1.1.19). Catalysed by arginine decarboxylase: pdaD (MCBB_0328).
  Agmatine <=> Putrescine. Agmatine + H2O <=> Putrescine + Urea (R01157, EC 3.5.3.11). Catalysed by agmatinase: MCBB_0326.
  Prephenate <=> 3-(4-Hydroxyphenyl)pyruvate. Prephenate + NAD+ <=> 3-(4-Hydroxyphenyl)pyruvate + CO2 + NADH + H+ (R01728, EC 1.3.1.12). Catalysed by prephenate dehydrogenase: MCBB_0576.
  (S)-Malate <=> Fumarate. (S)-Malate <=> Fumarate + H2O (R01082, EC 4.2.1.2). Catalysed by fumarate hydratase subunit alpha: MCBB_1794, MCBB_1893; fumarate hydratase subunit beta: ttdB (MCBB_1435), fumA (MCBB_1952).
  D-Glucose 1-phosphate <=> alpha-D-Glucose 6-phosphate (R00959, EC 5.4.2.2). Catalysed by phosphomannomutase / phosphoglucomutase: MCBB_0186, glmM_3.
  D-Glucose 1-phosphate <=> D-Glucose 6-phosphate (R08639, EC 5.4.2.2). Catalysed by phosphomannomutase / phosphoglucomutase: MCBB_0186, glmM_3.
  D-Glucose 6-phosphate <=> 1D-myo-Inositol 3-phosphate (R07324, EC 5.5.1.4). Catalysed by myo-inositol-1-phosphate synthase: ino1 (MCBB_1931).
  1D-myo-Inositol 3-phosphate <=> myo-Inositol. 1D-myo-Inositol 3-phosphate + H2O <=> myo-Inositol + Orthophosphate (R01187, EC 3.1.3.25). Catalysed by myo-inositol-1(or 4)-monophosphatase: MCBB_0329.
  L-Homoserine <=> O-Succinyl-L-homoserine. Succinyl-CoA + L-Homoserine <=> CoA + O-Succinyl-L-homoserine (R01777, EC 2.3.1.46). Catalysed by homoserine O-acetyltransferase/O-succinyltransferase: metX (MCBB_0787), metX1 (MCBB_1047).
  Succinate <=> Succinyl-CoA. ATP + Succinate + CoA <=> ADP + Orthophosphate + Succinyl-CoA (R00405, EC 6.2.1.5). Catalysed by succinyl-CoA synthetase alpha subunit: sucD (MCBB_1593); succinyl-CoA synthetase beta subunit: sucC (MCBB_0237).
  Succinate <=> Fumarate. Fumarate + Coenzyme M + Coenzyme B <=> Succinate + Coenzyme M 7-mercaptoheptanoylthreonine-phosphate heterodisulfide (R10660, EC 1.3.4.1). Catalysed by fumarate reductase (CoM/CoB) subunit A: tfrA (MCBB_0053); fumarate reductase (CoM/CoB) subunit B: MCBB_1554.
  AMP <=> ADP. ATP + AMP <=> 2 ADP (R00127, EC 2.7.4.3). Catalysed by adenylate kinase: MCBB_0610, adkA (MCBB_1357); adenylate kinase: MCBB_1724.
  IMP <=> 1-(5'-Phosphoribosyl)-5-formamido-4-imidazolecarboxamide. IMP + H2O <=> 1-(5'-Phosphoribosyl)-5-formamido-4-imidazolecarboxamide (R01127, EC 3.5.4.10). Catalysed by IMP cyclohydrolase: purO (MCBB_0217).
  IMP <=> Xanthosine 5'-phosphate. IMP + NAD+ + H2O <=> Xanthosine 5'-phosphate + NADH + H+ (R01130, EC 1.1.1.205). Catalysed by IMP dehydrogenase: guaB_3 (MCBB_1209).
  Xanthosine 5'-phosphate <=> Xanthosine. Xanthosine 5'-phosphate + H2O <=> Xanthosine + Orthophosphate (R02719, EC 3.1.3.5). Catalysed by 5'/3'-nucleotidase: surE (MCBB_2348).
  L-Asparagine <=> L-Aspartate. ATP + L-Aspartate + L-Glutamine + H2O <=> AMP + Diphosphate + L-Asparagine + L-Glutamate (R00578, EC 6.3.5.4). Catalysed by asparagine synthase (glutamine-hydrolysing): MCBB_1072.
  5-Phosphoribosylamine <=> 5-Phospho-alpha-D-ribose 1-diphosphate. 5-Phosphoribosylamine + Diphosphate + L-Glutamate <=> L-Glutamine + 5-Phospho-alpha-D-ribose 1-diphosphate + H2O (R01072, EC 2.4.2.14). Catalysed by amidophosphoribosyltransferase: purF (MCBB_0522).
  L-Leucine <=> 4-Methyl-2-oxopentanoate. L-Leucine + 2-Oxoglutarate <=> 4-Methyl-2-oxopentanoate + L-Glutamate (R01090, EC 2.6.1.42). Catalysed by branched-chain amino acid aminotransferase: ilvE.
  Homoisocitrate <=> 2-Oxoadipate. Homoisocitrate + NAD+ <=> 2-Oxoadipate + CO2 + NADH + H+ (R01934, EC 1.1.1.87). Catalysed by methanogen homoisocitrate dehydrogenase: leuB1 (MCBB_1645).
  N-Acetylornithine <=> N-Acetyl-L-glutamate 5-semialdehyde. N-Acetylornithine + 2-Oxoglutarate <=> N-Acetyl-L-glutamate 5-semialdehyde + L-Glutamate (R02283, EC 2.6.1.11). Catalysed by acetylornithine/N-succinyldiaminopimelate aminotransferase: argD (MCBB_2311).
  5-Phosphoribosylamine <=> 5'-Phosphoribosylglycinamide. ATP + 5-Phosphoribosylamine + Glycine <=> ADP + Orthophosphate + 5'-Phosphoribosylglycinamide (R04144, EC 6.3.4.13). Catalysed by phosphoribosylamine---glycine ligase: purD (MCBB_2359).
  5'-Phosphoribosyl-N-formylglycinamide <=> 2-(Formamido)-N1-(5'-phosphoribosyl)acetamidine. ATP + 5'-Phosphoribosyl-N-formylglycinamide + L-Glutamine + H2O <=> ADP + Orthophosphate + 2-(Formamido)-N1-(5'-phosphoribosyl)acetamidine + L-Glutamate (R04463, EC 6.3.5.3). Catalysed by phosphoribosylformylglycinamidine synthase subunit PurS: purS (MCBB_0508); phosphoribosylformylglycinamidine synthase subunit PurQ / glutaminase: purQ; phosphoribosylformylglycinamidine synthase subunit PurL: purL (MCBB_2254).
  2-(Formamido)-N1-(5'-phosphoribosyl)acetamidine <=> Aminoimidazole ribotide. ATP + 2-(Formamido)-N1-(5'-phosphoribosyl)acetamidine <=> ADP + Orthophosphate + Aminoimidazole ribotide (R04208, EC 6.3.3.1). Catalysed by phosphoribosylformylglycinamidine cyclo-ligase: purM (MCBB_2037).
  5-Carboxyamino-1-(5-phospho-D-ribosyl)imidazole <=> 1-(5-Phospho-D-ribosyl)-5-amino-4-imidazolecarboxylate (R07405, EC 5.4.99.18). Catalysed by 5-(carboxyamino)imidazole ribonucleotide mutase: purE (MCBB_2230).
  1-(5-Phospho-D-ribosyl)-5-amino-4-imidazolecarboxylate <=> 1-(5'-Phosphoribosyl)-5-amino-4-(N-succinocarboxamide)-imidazole. ATP + 1-(5-Phospho-D-ribosyl)-5-amino-4-imidazolecarboxylate + L-Aspartate <=> ADP + Orthophosphate + 1-(5'-Phosphoribosyl)-5-amino-4-(N-succinocarboxamide)-imidazole (R04591, EC 6.3.2.6). Catalysed by phosphoribosylaminoimidazole-succinocarboxamide synthase: purC (MCBB_0509).
  1-(5'-Phosphoribosyl)-5-amino-4-(N-succinocarboxamide)-imidazole <=> 1-(5'-Phosphoribosyl)-5-amino-4-imidazolecarboxamide. 1-(5'-Phosphoribosyl)-5-amino-4-(N-succinocarboxamide)-imidazole <=> Fumarate + 1-(5'-Phosphoribosyl)-5-amino-4-imidazolecarboxamide (R04559, EC 4.3.2.2). Catalysed by adenylosuccinate lyase: purB (MCBB_0103).
  1-(5'-Phosphoribosyl)-5-amino-4-imidazolecarboxamide <=> 1-(5'-Phosphoribosyl)-5-formamido-4-imidazolecarboxamide. Formate + ATP + 1-(5'-Phosphoribosyl)-5-amino-4-imidazolecarboxamide <=> ADP + Orthophosphate + 1-(5'-Phosphoribosyl)-5-formamido-4-imidazolecarboxamide (R06975, EC 6.3.4.23). Catalysed by 5-formaminoimidazole-4-carboxamide-1-(beta)-D-ribofuranosyl 5'-monophosphate synthetase: purP (MCBB_2033).
  Homoisocitrate <=> (Z)-But-1-ene-1,2,4-tricarboxylate. Homoisocitrate <=> (Z)-But-1-ene-1,2,4-tricarboxylate + H2O (R04371, EC 4.2.1.114). Catalysed by methanogen homoaconitase large subunit: hacA; methanogen homoaconitase small subunit: hacB.
  UDP-glucose <=> D-Glucose 1-phosphate. UTP + D-Glucose 1-phosphate <=> Diphosphate + UDP-glucose (R00289, EC 2.7.7.9). Catalysed by UTP--glucose-1-phosphate uridylyltransferase: gtaB (MCBB_0551).
  UDP-glucose <=> alpha,alpha'-Trehalose 6-phosphate. UDP-glucose + alpha-D-Glucose 6-phosphate <=> UDP + alpha,alpha'-Trehalose 6-phosphate (R02737, EC 2.4.1.15). Catalysed by trehalose 6-phosphate synthase: otsA (MCBB_1475).
  alpha,alpha'-Trehalose 6-phosphate <=> alpha,alpha-Trehalose. alpha,alpha'-Trehalose 6-phosphate + H2O <=> alpha,alpha-Trehalose + Orthophosphate (R02778, EC 3.1.3.12). Catalysed by trehalose 6-phosphate phosphatase: TPP8 (MCBB_1478).
  Enzyme N6-(dihydrolipoyl)lysine + NAD+ <=> Enzyme N6-(lipoyl)lysine + NADH + H+ (R07618, EC 1.8.1.4). Catalysed by dihydrolipoyl dehydrogenase: GR.

## Other genes on the map
  MCBB_0325: putative protein MTH_867 [K28013; EC 4.3.1.12]

## Modules complete in this genome
  Lysine biosynthesis, DAP aminotransferase pathway, aspartate => lysine (M00527)
  Valine/isoleucine biosynthesis, pyruvate => valine / 2-oxobutanoate => isoleucine (M00019)
  Cysteine biosynthesis, serine => cysteine (M00021)
  Tryptophan biosynthesis, chorismate => tryptophan (M00023)
  C10-C20 isoprenoid biosynthesis, bacteria (M00364)
  C10-C20 isoprenoid biosynthesis, archaea (M00365)
  Leucine biosynthesis, 2-oxoisovalerate => 2-oxoisocaproate (M00432)
  C5 isoprenoid biosynthesis, mevalonate pathway, archaea (M00849)
  dTDP-L-Rha biosynthesis, Glc-1P => dTDP-L-Rha (M00793)
